Path2Models BMID000000140445: genome-scale metabolic model of Puniceispirillum marinum (strain IMCC1322)
Generated automatically from KEGG and MetaCyc with the SuBliMinaL Toolbox for the Path2Models project (PMID 24180668). The file also holds 2139 placeholder transport steps without genes, one for each metabolite, which are not listed.

The model has 2121 reactions, 4211 metabolites and 1988 genes. Metabolites by compartment: intracellular 2089, extracellular 2089, biomass 33.
The model assigns no subsystems; reactions are grouped by the KEGG pathway of their KEGG reaction, so a group may be only a fragment of its pathway. Arrows are two-way because the pipeline did not curate directions.

Subsystems (reactions, genes):
- Reactions with no subsystem: 832, 770
- Purine metabolism: 90, 144
- Pyrimidine metabolism: 63, 81
- Porphyrin and chlorophyll metabolism: 57, 68
- Arginine and proline metabolism: 56, 100
- Fatty acid biosynthesis: 44, 20
- Glycine, serine and threonine metabolism: 43, 109
- Glycolysis / Gluconeogenesis: 42, 81
- Pyruvate metabolism: 42, 74
- Glyoxylate and dicarboxylate metabolism: 38, 71
- Cysteine and methionine metabolism: 38, 55
- Amino sugar and nucleotide sugar metabolism: 37, 56
- Methane metabolism: 35, 86
- Carbon fixation pathways in prokaryotes: 33, 71
- Phenylalanine, tyrosine and tryptophan biosynthesis: 33, 54
- Benzoate degradation: 31, 38
- Ubiquinone and other terpenoid-quinone biosynthesis: 28, 22
- Alanine, aspartate and glutamate metabolism: 28, 62
- One carbon pool by folate: 27, 43
- Aminoacyl-tRNA biosynthesis: 26, 68
- Citrate cycle (TCA cycle): 25, 35
- Phenylalanine metabolism: 25, 37
- Pentose phosphate pathway: 24, 49
- Butanoate metabolism: 24, 42
- Tyrosine metabolism: 24, 30
- Valine, leucine and isoleucine biosynthesis: 24, 40
- Folate biosynthesis: 24, 25
- Fatty acid degradation: 23, 28
- Nicotinate and nicotinamide metabolism: 23, 26
- Galactose metabolism: 22, 16
- Valine, leucine and isoleucine degradation: 22, 27
- Pantothenate and CoA biosynthesis: 22, 47
- Carbon fixation in photosynthetic organisms: 21, 51
- Terpenoid backbone biosynthesis: 21, 26
- Propanoate metabolism: 20, 26
- Fructose and mannose metabolism: 19, 36
- Glycerophospholipid metabolism: 19, 34
- Histidine metabolism: 19, 37
- Lipopolysaccharide biosynthesis: 19, 24
- Glutathione metabolism: 18, 30
- Aminobenzoate degradation: 18, 19
- Vitamin B6 metabolism: 18, 15
- Lysine biosynthesis: 17, 36
- Tryptophan metabolism: 16, 22
- Sulfur metabolism: 16, 21
- Inositol phosphate metabolism: 15, 25
- Dioxin degradation: 15, 16
- Starch and sucrose metabolism: 14, 19
- Fatty acid elongation: 14, 8
- Peptidoglycan biosynthesis: 14, 30
- Toluene degradation: 13, 10
- Thiamine metabolism: 13, 13
- Pentose and glucuronate interconversions: 12, 24
- beta-Alanine metabolism: 12, 13
- Biotin metabolism: 12, 13
- Carotenoid biosynthesis: 12, 5
- Biosynthesis of unsaturated fatty acids: 11, 13
- Selenocompound metabolism: 11, 19
- Riboflavin metabolism: 11, 17
- Chlorocyclohexane and chlorobenzene degradation: 10, 7
- Glycerolipid metabolism: 10, 23
- Lysine degradation: 9, 13
- Nitrogen metabolism: 9, 42
- Chloroalkane and chloroalkene degradation: 9, 8
- Taurine and hypotaurine metabolism: 8, 18
- Xylene degradation: 8, 7
- Styrene degradation: 7, 10
- Streptomycin biosynthesis: 7, 6
- D-Glutamine and D-glutamate metabolism: 6, 27
- Cyanoamino acid metabolism: 6, 13
- C5-Branched dibasic acid metabolism: 6, 21
- Naphthalene degradation: 6, 5
- Steroid degradation: 6, 3
- Polyketide sugar unit biosynthesis: 5, 3
- Atrazine degradation: 5, 2
- Ascorbate and aldarate metabolism: 4, 10
- Isoquinoline alkaloid biosynthesis: 4, 6
- Tropane, piperidine and pyridine alkaloid biosynthesis: 4, 9
- Polycyclic aromatic hydrocarbon degradation: 4, 8
- Arachidonic acid metabolism: 4, 6
- Nitrotoluene degradation: 4, 6
- Lipoic acid metabolism: 4, 2
- Glucosinolate biosynthesis: 3, 3
- Phosphonate and phosphinate metabolism: 3, 3
- D-Arginine and D-ornithine metabolism: 3, 1
- D-Alanine metabolism: 3, 15
- Limonene and pinene degradation: 3, 5
- Caprolactam degradation: 3, 3
- Phenylpropanoid biosynthesis: 3, 1
- alpha-Linolenic acid metabolism: 3, 3
- Biosynthesis of siderophore group nonribosomal peptides: 3, 3
- Synthesis and degradation of ketone bodies: 2, 4
- Geraniol degradation: 2, 1
- Novobiocin biosynthesis: 2, 5
- Fluorobenzoate degradation: 2, 2
- Butirosin and neomycin biosynthesis: 2, 2
- Biosynthesis of vancomycin group antibiotics: 2, 2
- Retinol metabolism: 2, 1
- Monoterpenoid biosynthesis: 2, 0
- Penicillin and cephalosporin biosynthesis: 2, 1
- Benzoxazinoid biosynthesis: 1, 5
- Tetracycline biosynthesis: 1, 5
- Aflatoxin biosynthesis: 1, 5
- Zeatin biosynthesis: 1, 1
- N-Glycan biosynthesis: 1, 1
- Various types of N-glycan biosynthesis: 1, 1
- Ethylbenzene degradation: 1, 1
- Biosynthesis of ansamycins: 1, 1
- Bisphenol degradation: 1, 1
- Linoleic acid metabolism: 1, 1

Biomass reaction BIOMASS_REACTION: glycine + L-tyrosine zwitterion + L-aspartate(1-) + L-lysinium(1+) + L-threonine zwitterion + L-isoleucine zwitterion + L-leucine zwitterion + L-valine zwitterion + L-argininium(1+) + L-asparagine zwitterion + glutamate(1-) + L-glutamine zwitterion + L-proline + L-histidine zwitterion + L-alanine zwitterion + L-serine + L-cysteine zwitterion + L-methionine zwitterion + L-phenylalanine + L-tryptophan zwitterion + AMP + GMP(3-) + CMP + UMP(2-) + dAMP + dGMP(2-) + dCMP(2-) + dTMP + glycogen + ATP => ADP + phosphate + biomass